# Butanoate metabolism - Burkholderia sp. PAMC 28687
KEGG pathway bui00650
Organism: Burkholderia sp. PAMC 28687 (Prokaryotes > Bacteria > Betaproteobacteria > Burkholderia)
Genes are placed on KEGG's reference pathway by orthology. The organism may not use every step.
Class: Metabolism > Carbohydrate metabolism

## Ketone body biosynthesis, acetyl-CoA => acetoacetate/3-hydroxybutyrate/acetone (module M00088, partly present)
(1) Acetyl-CoA <=> Acetoacetyl-CoA. 2 Acetyl-CoA <=> CoA + Acetoacetyl-CoA (R00238, EC 2.3.1.9). Catalysed by acetyl-CoA C-acetyltransferase: AX768_00040, AX768_07975, AX768_08005, AX768_08665, AX768_28485.
(2) Acetoacetyl-CoA + Acetyl-CoA => (S)-3-Hydroxy-3-methylglutaryl-CoA. Reaction R01978. No gene is listed for this step.
(3) (S)-3-Hydroxy-3-methylglutaryl-CoA => Acetoacetate + Acetyl-CoA. (S)-3-Hydroxy-3-methylglutaryl-CoA <=> Acetyl-CoA + Acetoacetate (R01360, EC 4.1.3.4). Catalysed by hydroxymethylglutaryl-CoA lyase: AX768_26680.
(4) Acetoacetate <=> (R)-3-Hydroxybutanoate. (R)-3-Hydroxybutanoate + NAD+ <=> Acetoacetate + NADH + H+ (R01361, EC 1.1.1.30). Catalysed by 3-hydroxybutyrate dehydrogenase: AX768_29135, AX768_31415.
(5) From the product of step 3: Acetoacetate => Acetone. Reaction R01366. No gene is listed for this step.

## Further reactions
- Succinate semialdehyde => Succinate. Succinate semialdehyde + NAD+ + H2O <=> Succinate + NADH + H+ (R00713, EC 1.2.1.16). Catalysed by succinate-semialdehyde dehydrogenase / glutarate-semialdehyde dehydrogenase: AX768_18785, AX768_20285, AX768_20385, gabD (AX768_20860), AX768_22835, gabD (AX768_29265).
- Succinate semialdehyde => Succinate. Succinate semialdehyde + NADP+ + H2O <=> Succinate + NADPH + H+ (R00714, EC 1.2.1.16, 1.2.1.79). Catalysed by succinate-semialdehyde dehydrogenase / glutarate-semialdehyde dehydrogenase: AX768_18785, AX768_20285, AX768_20385, gabD, AX768_22835.
- Acetoacetate <=> Acetoacetyl-CoA. Succinyl-CoA + Acetoacetate <=> Succinate + Acetoacetyl-CoA (R00410, EC 2.8.3.5). Catalysed by 3-oxoacid CoA-transferase subunit A: AX768_09395; 3-oxoacid CoA-transferase subunit B: AX768_09390.
- Succinate <=> Fumarate. Quinone + Succinate <=> Hydroquinone + Fumarate (R02164, EC 1.3.5.1). Catalysed by succinate dehydrogenase flavoprotein subunit: AX768_22900; succinate dehydrogenase iron-sulfur subunit: sdhB (AX768_22905); succinate dehydrogenase cytochrome b subunit: AX768_22890; succinate dehydrogenase membrane anchor subunit: AX768_22895.
- (R)-Malate <=> Pyruvate. (R)-Malate + NAD+ <=> Pyruvate + CO2 + NADH + H+ (R00215, EC 1.1.1.83). Catalysed by tartrate dehydrogenase/decarboxylase / D-malate dehydrogenase: AX768_21430, AX768_28650.
- Pyruvate => (S)-2-Acetolactate. (S)-2-Acetolactate + CO2 <=> 2 Pyruvate (R00226, EC 2.2.1.6). Catalysed by acetolactate synthase I/II/III large subunit: AX768_10120, AX768_18580; acetolactate synthase I/III small subunit: AX768_10115.
- Crotonoyl-CoA <=> (S)-3-Hydroxybutanoyl-CoA. (S)-3-Hydroxybutanoyl-CoA <=> Crotonoyl-CoA + H2O (R03026, EC 4.2.1.150, 4.2.1.17). Catalysed by enoyl-CoA hydratase: AX768_13295; short-chain-enoyl-CoA hydratase: AX768_16505.
- (S)-3-Hydroxybutanoyl-CoA <=> Acetoacetyl-CoA. (S)-3-Hydroxybutanoyl-CoA + NAD+ <=> Acetoacetyl-CoA + NADH + H+ (R01975, EC 1.1.1.35). Catalysed by 3-hydroxyacyl-CoA dehydrogenase: AX768_01040, AX768_06950.
- (S)-3-Hydroxybutanoyl-CoA <=> Acetoacetyl-CoA. (S)-3-Hydroxybutanoyl-CoA + NADP+ <=> Acetoacetyl-CoA + NADPH + H+ (R01976, EC 1.1.1.157). Catalysed by 3-hydroxybutyryl-CoA dehydrogenase: AX768_09915, AX768_29360.
- (R)-3-Hydroxybutanoyl-CoA <=> Acetoacetyl-CoA. (R)-3-Hydroxybutanoyl-CoA + NADP+ <=> Acetoacetyl-CoA + NADPH + H+ (R01977, EC 1.1.1.36). Catalysed by acetoacetyl-CoA reductase: AX768_08000.
- (R)-3-Hydroxybutanoyl-CoA <=> Crotonoyl-CoA. (R)-3-Hydroxybutanoyl-CoA <=> Crotonoyl-CoA + H2O (R03027, EC 4.2.1.55). Catalysed by 3-hydroxybutyryl-CoA dehydratase: AX768_20530.
- (R)-3-Hydroxybutanoyl-CoA <=> Poly-beta-hydroxybutyrate. n (R)-3-Hydroxybutanoyl-CoA <=> Poly-beta-hydroxybutyrate + n CoA (R04254, EC 2.3.1.304). Catalysed by poly[(R)-3-hydroxyalkanoate] polymerase subunit PhaC: AX768_08010.
- Poly-beta-hydroxybutyrate <=> (R)-3-((R)-3-Hydroxybutanoyloxy)butanoate. Poly-beta-hydroxybutyrate + H2O <=> Poly[(R)-3-hydroxybutanoate]x + (R)-3-((R)-3-Hydroxybutanoyloxy)butanoate (R05118, EC 3.1.1.75). Catalysed by poly(3-hydroxybutyrate) depolymerase: AX768_04540.
- (R)-3-((R)-3-Hydroxybutanoyloxy)butanoate <=> (R)-3-Hydroxybutanoate. (R)-3-((R)-3-Hydroxybutanoyloxy)butanoate + H2O <=> 2 (R)-3-Hydroxybutanoate (R00048, EC 3.1.1.22). Catalysed by hydroxybutyrate-dimer hydrolase: AX768_12315.
- 4-Hydroxybutanoic acid <=> Succinate semialdehyde. 4-Hydroxybutanoic acid + NAD+ <=> Succinate semialdehyde + NADH + H+ (R01644, EC 1.1.1.61). Catalysed by 4-hydroxybutyrate dehydrogenase: AX768_07270, AX768_10380.
- Maleic acid <=> Fumarate (R01087, EC 5.2.1.1). Catalysed by maleate isomerase: AX768_15615, AX768_30650.
